Cardiolipin Biosynthesis CL(i-12:0/i-12:0/i-14:0/a-25:0)[rac] (SMP0376393)

Organism: Homo sapiens
Category: Metabolite Pathway / Metabolic

Description:
Cardiolipin (CL) is an important component of the inner mitochondrial membrane where it constitutes about 20% of the total lipid composition. It is essential for the optimal function of numerous enzymes that are involved in mitochondrial energy metabolism (Wikipedia). Cardiolipin biosynthesis occurs mainly in the mitochondria, but there also exists an alternative synthesis route for CDP-diacylglycerol that takes place in the endoplasmic reticulum. This second route may supplement this pathway. All membrane-localized enzymes are coloured dark green in the image. First, dihydroxyacetone phosphate (or glycerone phosphate) from glycolysis is used by the cytosolic enzyme glycerol-3-phosphate dehydrogenase [NAD(+)] to synthesize sn-glycerol 3-phosphate. Second, the mitochondrial outer membrane enzyme glycerol-3-phosphate acyltransferase esterifies an acyl-group to the sn-1 position of sn-glycerol 3-phosphate to form 1-acyl-sn-glycerol 3-phosphate (lysophosphatidic acid or LPA). Third, the enzyme 1-acyl-sn-glycerol-3-phosphate acyltransferase converts LPA into phosphatidic acid (PA or 1,2-diacyl-sn-glycerol 3-phosphate) by esterifying an acyl-group to the sn-2 position of the glycerol backbone. PA is then transferred to the inner mitochondrial membrane to continue cardiolipin synthesis. Fourth, magnesium-dependent phosphatidate cytidylyltransferase catalyzes the conversion of PA into CDP-diacylglycerol. Fifth, CDP-diacylglycerol--glycerol-3-phosphate 3-phosphatidyltransferase synthesizes phosphatidylglycerophosphate (PGP). Sixth, phosphatidylglycerophosphatase and protein-tyrosine phosphatase dephosphorylates PGP to form phosphatidylglycerol (PG). Last, cardiolipin synthase catalyzes the synthesis of cardiolipin by transferring a phosphatidyl group from a second CDP-diacylglycerol to PG. It requires a divalent metal cation cofactor.

Proteins:
Glycerol-3-phosphate dehydrogenase [NAD(+)], cytoplasmic (GPD1, P21695); 1-Acyl-sn-glycerol-3-phosphate acyltransferase epsilon (AGPAT5, Q9NUQ2); Phosphatidate cytidylyltransferase 2 (CDS2, O95674); CDP-diacylglycerol--glycerol-3-phosphate 3-phosphatidyltransferase, mitochondrial (PGS1, Q32NB8); Phosphatidylglycerophosphatase and protein-tyrosine phosphatase 1 (PTPMT1, Q8WUK0); Cardiolipin synthase (CRLS1, Q9UJA2); Glycerol-3-phosphate acyltransferase

Genes in the diagram:
GPAM

Metabolites:
CDP-DG(i-12:0/i-12:0); CDP-DG(i-14:0/a-25:0); Coenzyme A; Cytidine monophosphate; Cytidine triphosphate; Dihydroxyacetone phosphate; Glycerol 3-phosphate; Hydrogen Ion; Isododecanoyl-CoA; LysoPA(i-12:0/0:0); NAD; NADH; PA(i-12:0/i-12:0); PG(16:0/16:0); PGP(i-12:0/i-12:0); Phosphate; Pyrophosphate; Water

Reactions among these elements:
1. Dihydroxyacetone phosphate + NADH => Glycerol 3-phosphate + NAD; catalysed by Glycerol-3-phosphate dehydrogenase [NAD(+)], cytoplasmic (GPD1)
2. Isododecanoyl-CoA + Glycerol 3-phosphate => Coenzyme A + LysoPA(i-12:0/0:0); catalysed by Glycerol-3-phosphate acyltransferase (GPAM)
3. LysoPA(i-12:0/0:0) + Isododecanoyl-CoA => PA(i-12:0/i-12:0) + Coenzyme A; catalysed by 1-Acyl-sn-glycerol-3-phosphate acyltransferase epsilon (AGPAT5)
4. Cytidine triphosphate + PA(i-12:0/i-12:0) => Pyrophosphate + CDP-DG(i-12:0/i-12:0); catalysed by Phosphatidate cytidylyltransferase 2 (CDS2)
5. CDP-DG(i-12:0/i-12:0) + Glycerol 3-phosphate => PGP(i-12:0/i-12:0) + Cytidine monophosphate; catalysed by CDP-diacylglycerol--glycerol-3-phosphate 3-phosphatidyltransferase, mitochondrial (PGS1)

References:
PMID 16678169, PMID 21173190, PMID 22409430, PMID 16460752, PMID 24549054, PMID 7772607, PMID 14702039, PMID 17974005